One subsystem of ecModel_batch (SysBioChalmers/EnzymeConstrained_humanModels), a genome-scale metabolic model of Homo sapiens: 189 reactions and 89 genes.

- acetyl-CoA + GD3 -> 9-O-acetylated-GD3 + CoA in the cytosol. HMR_8224, encoded by SLC33A1.
- acetyl-CoA + GD3 -> 9-O-acetylated-GD3 + CoA in the Golgi apparatus. HMR_8226, encoded by SLC33A1.
- acetyl-CoA + GT3 -> 9-O-acetylated-GT3 + CoA in the cytosol. HMR_8227, encoded by SLC33A1.
- H+ [cytosol] + palmitoyl-CoA [cytosol] + serine [cytosol] + 0.00024155 prot_O15269 [extracellular] + 0.00024155 prot_O15270 [extracellular] + 0.00024155 prot_Q9NUV7 [extracellular] -> 3-dehydrosphinganine [cytosol] + CO2 [cytosol] + CoA [cytosol]. (No1), encoded by SPTLC1 and SPTLC2 and SPTLC3.
- 3-dehydrosphinganine [cytosol] + H+ [cytosol] + NADPH [cytosol] + 0.00025961 prot_Q06136 [extracellular] -> NADP+ [cytosol] + sphinganine [cytosol]. (No1), encoded by KDSR.
- ATP + sphinganine -> pmet_HMR_0744 in the cytosol. (arm), encoded by SPHK2 or DBP or SPHK1.
- pmet_HMR_0744 [cytosol] + 0.0065053 prot_Q9NRA0 [extracellular] -> ADP [cytosol] + H+ [cytosol] + sphinganine-1-phosphate [cytosol]. (No1), encoded by SPHK2.
- H2O + sphinganine-1-phosphate -> pmet_HMR_0746 in the cytosol. (arm), encoded by PLPP1 or LPIN2 or LPIN1.
- pmet_HMR_0746 [cytosol] + 7.8468e-07 prot_O14494 [extracellular] -> Pi [cytosol] + sphinganine [cytosol]. (No1), encoded by PLPP1.
- sphinganine + acyl-CoA pool -> pmet_HMR_0750 in the cytosol. (arm), encoded by CERS5 or CERS2 or CERS6.
- pmet_HMR_0750 [cytosol] + 0.0046922 prot_Q8N5B7 [extracellular] -> CoA [cytosol] + dihydroceramide pool [cytosol] + H+ [cytosol]. (No1), encoded by CERS5.
- dihydroceramide pool + H2O -> pmet_HMR_0753 in the cytosol. (arm), encoded by ACER3 or ASAH1 or ASAH2.
- 1.6614e-07 prot_Q9NUN7 [extracellular] + pmet_HMR_0753 [cytosol] -> sphinganine [cytosol] + fatty acid pool [cytosol]. (No1), encoded by ACER3.
- sphinganine + fatty acid pool -> pmet_HMR_0753_REV in the cytosol. (reversible) (arm), encoded by ACER3 or ASAH1 or ASAH2.
- 1.6614e-07 prot_Q9NUN7 [extracellular] + pmet_HMR_0753_REV [cytosol] -> dihydroceramide pool [cytosol] + H2O [cytosol]. (reversible) (No1), encoded by ACER3.
- dihydroceramide pool + H+ + NADPH + O2 -> pmet_HMR_0754 in the cytosol. (arm), encoded by DEGS1 or DEGS2.
- pmet_HMR_0754 [cytosol] + 0.00079365 prot_O15121 [extracellular] -> ceramide pool [cytosol] + 2 H2O [cytosol] + NADP+ [cytosol]. (No1), encoded by DEGS1.
- ceramide pool + PC-LD pool -> pmet_HMR_0736 in the cytosol. (arm), encoded by SGMS2 or SGMS1.
- 0.00017921 prot_Q8NHU3 [extracellular] + pmet_HMR_0736 [cytosol] -> 1,2-diacylglycerol-LD-PC pool [cytosol] + SM pool [cytosol]. (No1), encoded by SGMS2.
- H2O + SM pool -> sphingosylphosphorylcholine + fatty acid pool in the cytosol. HMR_8245, no gene assigned.
- H2O + sphingosylphosphorylcholine -> pmet_HMR_8246 in the cytosol. (arm), encoded by SMPD3 or SMPD2 or SMPD4 or SMPD1.
- 6.193e-07 prot_Q9NY59 [extracellular] + pmet_HMR_8246 [cytosol] -> H+ [cytosol] + phosphocholine [cytosol] + sphingosine [cytosol]. (No1), encoded by SMPD3.
- ATP + sphingosine -> pmet_HMR_0773 in the cytosol. (arm), encoded by SPHK2 or DBP or SPHK1.
- 0.0065053 prot_Q9NRA0 [extracellular] + pmet_HMR_0773 [cytosol] -> ADP [cytosol] + H+ [cytosol] + sphingosine-1-phosphate [cytosol]. (No1), encoded by SPHK2.
- H2O + sphingosine-1-phosphate -> pmet_HMR_0775 in the cytosol. (arm), encoded by PLPP1 or LPIN2 or LPIN1.
- 7.8468e-07 prot_O14494 [extracellular] + pmet_HMR_0775 [cytosol] -> Pi [cytosol] + sphingosine [cytosol]. (No1), encoded by PLPP1.
- 7.8468e-07 prot_Q92539 [extracellular] + pmet_HMR_0775 [cytosol] -> Pi [cytosol] + sphingosine [cytosol]. (No2), encoded by LPIN2.
- 7.8468e-07 prot_Q14693 [extracellular] + pmet_HMR_0775 [cytosol] -> Pi [cytosol] + sphingosine [cytosol]. (No3), encoded by LPIN1.
- sphingosine-1-phosphate [cytosol] + 4.6529e-06 prot_O95470 [extracellular] -> ethanolamine-phosphate [cytosol] + hexadecenal [cytosol]. (No1), encoded by SGPL1.
- ethanolamine-phosphate [cytosol] + hexadecanal [cytosol] + 4.6529e-06 prot_O95470 [extracellular] -> sphinganine-1-phosphate [cytosol]. (No1), encoded by SGPL1.
- H+ + hexadecenal + NADPH -> hexadecanal + NADP+ in the cytosol. HMR_0781 (EC 1.3.1.27), no gene assigned.
- 0.0065053 prot_Q10586 [extracellular] + pmet_HMR_0773 [cytosol] -> ADP [cytosol] + H+ [cytosol] + sphingosine-1-phosphate [cytosol]. (No2), encoded by DBP.
- 0.0065053 prot_Q9NYA1 [extracellular] + pmet_HMR_0773 [cytosol] -> ADP [cytosol] + H+ [cytosol] + sphingosine-1-phosphate [cytosol]. (No3), encoded by SPHK1.
- 6.193e-07 prot_O60906 [extracellular] + pmet_HMR_8246 [cytosol] -> H+ [cytosol] + phosphocholine [cytosol] + sphingosine [cytosol]. (No2), encoded by SMPD2.
- 6.193e-07 prot_Q9NXE4 [extracellular] + pmet_HMR_8246 [cytosol] -> H+ [cytosol] + phosphocholine [cytosol] + sphingosine [cytosol]. (No3), encoded by SMPD4.
- 6.193e-07 prot_P17405 [extracellular] + pmet_HMR_8246 [cytosol] -> H+ [cytosol] + phosphocholine [cytosol] + sphingosine [cytosol]. (No4), encoded by SMPD1.
- H2O + SM pool -> pmet_HMR_0795 in the cytosol. (arm), encoded by SMPD3 or SMPD2 or SMPD4 or SMPD1.
- pmet_HMR_0795 [cytosol] + 6.193e-07 prot_Q9NY59 [extracellular] -> ceramide pool [cytosol] + H+ [cytosol] + phosphocholine [cytosol]. (No1), encoded by SMPD3.
- ceramide pool + CoA + H+ -> pmet_HMR_0758 in the cytosol. (arm), encoded by CERS5 or CERS2 or CERS6.
- 0.0046922 prot_Q8N5B7 [extracellular] + pmet_HMR_0758 [cytosol] -> sphingosine [cytosol] + acyl-CoA pool [cytosol]. (No1), encoded by CERS5.
- 0.0046922 prot_Q96G23 [extracellular] + pmet_HMR_0758 [cytosol] -> sphingosine [cytosol] + acyl-CoA pool [cytosol]. (No2), encoded by CERS2.
- 0.0046922 prot_Q6ZMG9 [extracellular] + pmet_HMR_0758 [cytosol] -> sphingosine [cytosol] + acyl-CoA pool [cytosol]. (No3), encoded by CERS6.
- ATP [cytosol] + ceramide pool [cytosol] + 0.00029219 prot_Q8TCT0 [extracellular] -> ADP [cytosol] + ceramide-1P pool [cytosol] + H+ [cytosol]. (No1), encoded by CERK.
- ceramide-1P pool + H2O -> pmet_HMR_0767 in the cytosol. (arm), encoded by PLPP1 or LPIN2 or PLPPR2 or LPIN1 or PLPP5.
- 7.8468e-07 prot_O14494 [extracellular] + pmet_HMR_0767 [cytosol] -> ceramide pool [cytosol] + Pi [cytosol]. (No1), encoded by PLPP1.
- ceramide pool [cytosol] + UDP-glucose [cytosol] + 0.10322 prot_Q16739 [extracellular] -> glucosylceramide pool [cytosol] + H+ [cytosol] + UDP [cytosol]. (No1), encoded by UGCG.
- glucosylceramide pool + H2O -> pmet_HMR_0762 in the cytosol. (arm), encoded by GBA2 or GBA1.
- pmet_HMR_0762 [cytosol] + 7.9365e-06 prot_Q9HCG7 [extracellular] -> ceramide pool [cytosol] + glucose [cytosol]. (No1), encoded by GBA2.
- pmet_HMR_0762 [cytosol] + 7.9365e-06 prot_P04062 [extracellular] -> ceramide pool [cytosol] + glucose [cytosol]. (No2), encoded by GBA1.
- 7.8468e-07 prot_Q92539 [extracellular] + pmet_HMR_0767 [cytosol] -> ceramide pool [cytosol] + Pi [cytosol]. (No2), encoded by LPIN2.
- pmet_HMR_0767 [cytosol] + 7.8468e-07 prot_Q96GM1 [extracellular] -> ceramide pool [cytosol] + Pi [cytosol]. (No3), encoded by PLPPR2.
- 7.8468e-07 prot_Q14693 [extracellular] + pmet_HMR_0767 [cytosol] -> ceramide pool [cytosol] + Pi [cytosol]. (No4), encoded by LPIN1.
- pmet_HMR_0767 [cytosol] + 7.8468e-07 prot_Q8NEB5 [extracellular] -> ceramide pool [cytosol] + Pi [cytosol]. (No5), encoded by PLPP5.
- pmet_HMR_0795 [cytosol] + 6.193e-07 prot_O60906 [extracellular] -> ceramide pool [cytosol] + H+ [cytosol] + phosphocholine [cytosol]. (No2), encoded by SMPD2.
- pmet_HMR_0795 [cytosol] + 6.193e-07 prot_Q9NXE4 [extracellular] -> ceramide pool [cytosol] + H+ [cytosol] + phosphocholine [cytosol]. (No3), encoded by SMPD4.
- pmet_HMR_0795 [cytosol] + 6.193e-07 prot_P17405 [extracellular] -> ceramide pool [cytosol] + H+ [cytosol] + phosphocholine [cytosol]. (No4), encoded by SMPD1.
- 0.00017921 prot_Q86VZ5 [extracellular] + pmet_HMR_0736 [cytosol] -> 1,2-diacylglycerol-LD-PC pool [cytosol] + SM pool [cytosol]. (No2), encoded by SGMS1.
- pmet_HMR_0754 [cytosol] + 9.6106e-06 prot_Q6QHC5 [extracellular] -> ceramide pool [cytosol] + 2 H2O [cytosol] + NADP+ [cytosol]. (No2), encoded by DEGS2.
- dihydroceramide pool + NADP+ -> pmet_HMR_8219 in the cytosol. (arm), encoded by DEGS1 or DEGS2.
- 0.00079365 prot_O15121 [extracellular] + pmet_HMR_8219 [cytosol] -> ceramide pool [cytosol] + H+ [cytosol] + NADPH [cytosol]. (No1), encoded by DEGS1.
- 9.6106e-06 prot_Q6QHC5 [extracellular] + pmet_HMR_8219 [cytosol] -> ceramide pool [cytosol] + H+ [cytosol] + NADPH [cytosol]. (No2), encoded by DEGS2.
- dihydroceramide pool + FAD -> pmet_HMR_8220 in the cytosol. (arm), encoded by DEGS1 or DEGS2.
- 0.00079365 prot_O15121 [extracellular] + pmet_HMR_8220 [cytosol] -> ceramide pool [cytosol] + FADH2 [cytosol]. (No1), encoded by DEGS1.
- 9.6106e-06 prot_Q6QHC5 [extracellular] + pmet_HMR_8220 [cytosol] -> ceramide pool [cytosol] + FADH2 [cytosol]. (No2), encoded by DEGS2.
- 3.0466e-05 prot_Q13510 [extracellular] + pmet_HMR_0753_REV [cytosol] -> dihydroceramide pool [cytosol] + H2O [cytosol]. (reversible) (No2), encoded by ASAH1.
- 3.0466e-05 prot_Q9NR71 [extracellular] + pmet_HMR_0753_REV [cytosol] -> dihydroceramide pool [cytosol] + H2O [cytosol]. (reversible) (No3), encoded by ASAH2.
- pmet_HMR_0753 [cytosol] + 3.0466e-05 prot_Q13510 [extracellular] -> sphinganine [cytosol] + fatty acid pool [cytosol]. (No2), encoded by ASAH1.
- pmet_HMR_0753 [cytosol] + 3.0466e-05 prot_Q9NR71 [extracellular] -> sphinganine [cytosol] + fatty acid pool [cytosol]. (No3), encoded by ASAH2.
- pmet_HMR_0750 [cytosol] + 0.0046922 prot_Q96G23 [extracellular] -> CoA [cytosol] + dihydroceramide pool [cytosol] + H+ [cytosol]. (No2), encoded by CERS2.
- pmet_HMR_0750 [cytosol] + 0.0046922 prot_Q6ZMG9 [extracellular] -> CoA [cytosol] + dihydroceramide pool [cytosol] + H+ [cytosol]. (No3), encoded by CERS6.
- pmet_HMR_0746 [cytosol] + 7.8468e-07 prot_Q92539 [extracellular] -> Pi [cytosol] + sphinganine [cytosol]. (No2), encoded by LPIN2.
- pmet_HMR_0746 [cytosol] + 7.8468e-07 prot_Q14693 [extracellular] -> Pi [cytosol] + sphinganine [cytosol]. (No3), encoded by LPIN1.
- pmet_HMR_0744 [cytosol] + 0.0065053 prot_Q10586 [extracellular] -> ADP [cytosol] + H+ [cytosol] + sphinganine-1-phosphate [cytosol]. (No2), encoded by DBP.
- pmet_HMR_0744 [cytosol] + 0.0065053 prot_Q9NYA1 [extracellular] -> ADP [cytosol] + H+ [cytosol] + sphinganine-1-phosphate [cytosol]. (No3), encoded by SPHK1.
- H2O + sphingosine-1-phosphate + 7.8468e-07 prot_O14494 -> Pi + sphingosine in the extracellular. (No1), encoded by PLPP1.
- LacCer pool [Golgi apparatus] + UDP-N-acetyl-D-galactosamine [Golgi apparatus] + 3.0418e-08 prot_Q00973 [extracellular] -> GA2 [Golgi apparatus] + H+ [Golgi apparatus] + UDP [Golgi apparatus]. (No1), encoded by B4GALNT1.
- GA2 [Golgi apparatus] + UDP-galactose [Golgi apparatus] + 5.4616e-08 prot_O96024 [extracellular] -> GA1 [Golgi apparatus] + H+ [Golgi apparatus] + UDP [Golgi apparatus]. (No1), encoded by B3GALT4.
- CMP-N-acetylneuraminate + GA1 -> pmet_HMR_8167 in the Golgi apparatus. (arm), encoded by ST3GAL1 or ST3GAL4 or ST3GAL2.
- 8.6806e-06 prot_Q11201 [extracellular] + pmet_HMR_8167 [Golgi apparatus] -> CMP [Golgi apparatus] + GM1b [Golgi apparatus] + H+ [Golgi apparatus]. (No1), encoded by ST3GAL1.
- CMP-N-acetylneuraminate + GM1b -> pmet_HMR_8168 in the Golgi apparatus. (arm), encoded by ST6GALNAC4 or ST6GALNAC6.
- pmet_HMR_8168 [Golgi apparatus] + 0.00047081 prot_Q9H4F1 [extracellular] -> CMP [Golgi apparatus] + GD1alpha [Golgi apparatus] + H+ [Golgi apparatus]. (No1), encoded by ST6GALNAC4.
- pmet_HMR_8168 [Golgi apparatus] + 0.00047081 prot_Q969X2 [extracellular] -> CMP [Golgi apparatus] + GD1alpha [Golgi apparatus] + H+ [Golgi apparatus]. (No2), encoded by ST6GALNAC6.
- 0.00047081 prot_Q11206 [extracellular] + pmet_HMR_8167 [Golgi apparatus] -> CMP [Golgi apparatus] + GM1b [Golgi apparatus] + H+ [Golgi apparatus]. (No2), encoded by ST3GAL4.
- 8.6806e-06 prot_Q16842 [extracellular] + pmet_HMR_8167 [Golgi apparatus] -> CMP [Golgi apparatus] + GM1b [Golgi apparatus] + H+ [Golgi apparatus]. (No3), encoded by ST3GAL2.
- CMP-N-acetylneuraminate [Golgi apparatus] + GD3 [Golgi apparatus] + 0.00047081 prot_O15466 [extracellular] -> CMP [Golgi apparatus] + GT3 [Golgi apparatus] + H+ [Golgi apparatus]. (No1), encoded by ST8SIA5.
- acetyl-CoA + GT3 -> 9-O-acetylated-GT3 + CoA in the Golgi apparatus. HMR_8228, encoded by SLC33A1.
- GT3 [Golgi apparatus] + UDP-N-acetyl-D-galactosamine [Golgi apparatus] + 3.0418e-08 prot_Q00973 [extracellular] -> GT2 [Golgi apparatus] + H+ [Golgi apparatus] + UDP [Golgi apparatus]. (No1), encoded by B4GALNT1.
- GT2 [Golgi apparatus] + UDP-galactose [Golgi apparatus] + 5.4616e-08 prot_O96024 [extracellular] -> GT1c [Golgi apparatus] + H+ [Golgi apparatus] + UDP [Golgi apparatus]. (No1), encoded by B3GALT4.
- CMP-N-acetylneuraminate [Golgi apparatus] + LacCer pool [Golgi apparatus] + 0.45929 prot_Q9UNP4 [extracellular] -> CMP [Golgi apparatus] + GM3 [Golgi apparatus] + H+ [Golgi apparatus]. (No1), encoded by ST3GAL5.
- GM3 [Golgi apparatus] + UDP-N-acetyl-D-galactosamine [Golgi apparatus] + 3.0418e-08 prot_Q00973 [extracellular] -> GM2 [Golgi apparatus] + H+ [Golgi apparatus] + UDP [Golgi apparatus]. (No1), encoded by B4GALNT1.
- GM2 [Golgi apparatus] + UDP-galactose [Golgi apparatus] + 5.4616e-08 prot_O96024 [extracellular] -> GM1 [Golgi apparatus] + H+ [Golgi apparatus] + UDP [Golgi apparatus]. (No1), encoded by B3GALT4.
- CMP-N-acetylneuraminate + GM1 -> pmet_HMR_8188 in the Golgi apparatus. (arm), encoded by ST3GAL1 or ST3GAL4 or ST3GAL2.
- 8.6806e-06 prot_Q11201 [extracellular] + pmet_HMR_8188 [Golgi apparatus] -> CMP [Golgi apparatus] + GD1a [Golgi apparatus] + H+ [Golgi apparatus]. (No1), encoded by ST3GAL1.
- CMP-N-acetylneuraminate [Golgi apparatus] + GD1a [Golgi apparatus] + 0.00047081 prot_Q969X2 [extracellular] -> CMP [Golgi apparatus] + GT1aalpha [Golgi apparatus] + H+ [Golgi apparatus]. (No1), encoded by ST6GALNAC6.
- 0.00047081 prot_Q11206 [extracellular] + pmet_HMR_8188 [Golgi apparatus] -> CMP [Golgi apparatus] + GD1a [Golgi apparatus] + H+ [Golgi apparatus]. (No2), encoded by ST3GAL4.
- 8.6806e-06 prot_Q16842 [extracellular] + pmet_HMR_8188 [Golgi apparatus] -> CMP [Golgi apparatus] + GD1a [Golgi apparatus] + H+ [Golgi apparatus]. (No3), encoded by ST3GAL2.
- GD3 [Golgi apparatus] + UDP-N-acetyl-D-galactosamine [Golgi apparatus] + 3.0418e-08 prot_Q00973 [extracellular] -> GD2 [Golgi apparatus] + H+ [Golgi apparatus] + UDP [Golgi apparatus]. (No1), encoded by B4GALNT1.
- GD2 [Golgi apparatus] + UDP-galactose [Golgi apparatus] + 5.4616e-08 prot_O96024 [extracellular] -> GD1b [Golgi apparatus] + H+ [Golgi apparatus] + UDP [Golgi apparatus]. (No1), encoded by B3GALT4.
- CMP-N-acetylneuraminate + GD1b -> pmet_HMR_8189 in the Golgi apparatus. (arm), encoded by ST3GAL1 or ST3GAL4 or ST3GAL2.
- 8.6806e-06 prot_Q11201 [extracellular] + pmet_HMR_8189 [Golgi apparatus] -> CMP [Golgi apparatus] + GT1b [Golgi apparatus] + H+ [Golgi apparatus]. (No1), encoded by ST3GAL1.
- CMP-N-acetylneuraminate [Golgi apparatus] + GT1b [Golgi apparatus] + 0.00047081 prot_Q969X2 [extracellular] -> CMP [Golgi apparatus] + GQ1balpha [Golgi apparatus] + H+ [Golgi apparatus]. (No1), encoded by ST6GALNAC6.
- 0.00047081 prot_Q11206 [extracellular] + pmet_HMR_8189 [Golgi apparatus] -> CMP [Golgi apparatus] + GT1b [Golgi apparatus] + H+ [Golgi apparatus]. (No2), encoded by ST3GAL4.
- 8.6806e-06 prot_Q16842 [extracellular] + pmet_HMR_8189 [Golgi apparatus] -> CMP [Golgi apparatus] + GT1b [Golgi apparatus] + H+ [Golgi apparatus]. (No3), encoded by ST3GAL2.
- D-galactosyl-N-acylsphingosine [Golgi apparatus] + PAPS [Golgi apparatus] + 0.0002572 prot_Q99999 [extracellular] -> H+ [Golgi apparatus] + PAP [Golgi apparatus] + sulfatide galactocerebroside [Golgi apparatus]. (No1), encoded by GAL3ST1.
- H2O [lysosome] + sulfatide galactocerebroside [lysosome] + 1.6534e-05 prot_P15289 [extracellular] -> D-galactosyl-N-acylsphingosine [lysosome] + H+ [lysosome] + sulfate [lysosome]. (No1), encoded by ARSA.
- D-galactosyl-N-acylsphingosine [lysosome] + H2O [lysosome] + 0.00018275 prot_P54803 [extracellular] -> ceramide pool [lysosome] + galactose [lysosome]. (No1), encoded by GALC.
- ceramide pool [lysosome] + H2O [lysosome] + 3.0466e-05 prot_Q13510 [extracellular] -> sphingosine [lysosome] + fatty acid pool [lysosome]. (No1), encoded by ASAH1.
- digalactosylceramide [Golgi apparatus] + PAPS [Golgi apparatus] + 0.0002572 prot_Q99999 [extracellular] -> digalactosylceramidesulfate [Golgi apparatus] + H+ [Golgi apparatus] + PAP [Golgi apparatus]. (No1), encoded by GAL3ST1.
- digalactosylceramide [lysosome] + H2O [lysosome] + 2.7778e-11 prot_P06280 [extracellular] -> D-galactosyl-N-acylsphingosine [lysosome] + galactose [lysosome]. (No1), encoded by GLA.
- H2O [endoplasmic reticulum] + sphinganine-1-phosphate [endoplasmic reticulum] + 2.8607e-07 prot_Q9BX95 [extracellular] -> Pi [endoplasmic reticulum] + sphinganine [endoplasmic reticulum]. (No1), encoded by SGPP1.
- H2O [endoplasmic reticulum] + sphingosine-1-phosphate [endoplasmic reticulum] + 2.8607e-07 prot_Q9BX95 [extracellular] -> Pi [endoplasmic reticulum] + sphingosine [endoplasmic reticulum]. (No1), encoded by SGPP1.
- H2O [endoplasmic reticulum] + sphingosine-1-phosphate [endoplasmic reticulum] + 4.6529e-06 prot_O95470 [extracellular] -> ethanolamine-phosphate [endoplasmic reticulum] + H+ [endoplasmic reticulum] + palmitate [endoplasmic reticulum]. (No1), encoded by SGPL1.
- ceramide pool [endoplasmic reticulum] + UDP-glucose [endoplasmic reticulum] + 0.10322 prot_Q16739 [extracellular] -> glucosylceramide pool [endoplasmic reticulum] + H+ [endoplasmic reticulum] + UDP [endoplasmic reticulum]. (No1), encoded by UGCG.
- glucosylceramide pool + UDP-galactose -> pmet_HMR_0765 in the endoplasmic reticulum. (arm), encoded by GLT8D1 or B4GALT7 or PIGV or PIGB or POMGNT1 or B4GALT1 or UGGT2 or GALNT7 or B4GALT2 or PIGZ or B4GALT4 or STT3A or UGGT1 or B4GALNT3 or PIGM or OGT or B4GALT5 or B4GALT3 or B3GALNT2 or POGLUT1 or STT3B or B3GNT2 or POFUT3 or QTGAL or B3GNT4 or B3GNT5 or FUT7 or B3GLCT or ENSG00000189366 or FUT4 or POFUT4 or B3GNT9.
- pmet_HMR_0765 [endoplasmic reticulum] + 5.4616e-08 prot_Q68CQ7 [extracellular] -> H+ [endoplasmic reticulum] + LacCer pool [endoplasmic reticulum] + UDP [endoplasmic reticulum]. (No1), encoded by GLT8D1.
- pmet_HMR_0765 [endoplasmic reticulum] + 5.4616e-08 prot_Q9UBV7 [extracellular] -> H+ [endoplasmic reticulum] + LacCer pool [endoplasmic reticulum] + UDP [endoplasmic reticulum]. (No2), encoded by B4GALT7.
- pmet_HMR_0765 [endoplasmic reticulum] + 5.4616e-08 prot_Q9NUD9 [extracellular] -> H+ [endoplasmic reticulum] + LacCer pool [endoplasmic reticulum] + UDP [endoplasmic reticulum]. (No3), encoded by PIGV.
- pmet_HMR_0765 [endoplasmic reticulum] + 5.4616e-08 prot_Q92521 [extracellular] -> H+ [endoplasmic reticulum] + LacCer pool [endoplasmic reticulum] + UDP [endoplasmic reticulum]. (No4), encoded by PIGB.
- pmet_HMR_0765 [endoplasmic reticulum] + 5.4616e-08 prot_Q8WZA1 [extracellular] -> H+ [endoplasmic reticulum] + LacCer pool [endoplasmic reticulum] + UDP [endoplasmic reticulum]. (No5), encoded by POMGNT1.
- 5.4616e-08 prot_P15291 [extracellular] + pmet_HMR_0765 [endoplasmic reticulum] -> H+ [endoplasmic reticulum] + LacCer pool [endoplasmic reticulum] + UDP [endoplasmic reticulum]. (No6), encoded by B4GALT1.
- pmet_HMR_0765 [endoplasmic reticulum] + 5.4616e-08 prot_Q9NYU1 [extracellular] -> H+ [endoplasmic reticulum] + LacCer pool [endoplasmic reticulum] + UDP [endoplasmic reticulum]. (No7), encoded by UGGT2.
- 5.4616e-08 prot_Q86SF2 [extracellular] + pmet_HMR_0765 [endoplasmic reticulum] -> H+ [endoplasmic reticulum] + LacCer pool [endoplasmic reticulum] + UDP [endoplasmic reticulum]. (No8), encoded by GALNT7.
- 5.4616e-08 prot_O60909 [extracellular] + pmet_HMR_0765 [endoplasmic reticulum] -> H+ [endoplasmic reticulum] + LacCer pool [endoplasmic reticulum] + UDP [endoplasmic reticulum]. (No9), encoded by B4GALT2.
- pmet_HMR_0765 [endoplasmic reticulum] + 5.4616e-08 prot_Q86VD9 [extracellular] -> H+ [endoplasmic reticulum] + LacCer pool [endoplasmic reticulum] + UDP [endoplasmic reticulum]. (No10), encoded by PIGZ.
- pmet_HMR_0765 [endoplasmic reticulum] + 7.716e-05 prot_O60513 [extracellular] -> H+ [endoplasmic reticulum] + LacCer pool [endoplasmic reticulum] + UDP [endoplasmic reticulum]. (No11), encoded by B4GALT4.
- 0.024172 prot_P46977 [extracellular] + pmet_HMR_0765 [endoplasmic reticulum] -> H+ [endoplasmic reticulum] + LacCer pool [endoplasmic reticulum] + UDP [endoplasmic reticulum]. (No12), encoded by STT3A.
- pmet_HMR_0765 [endoplasmic reticulum] + 5.4616e-08 prot_Q9NYU2 [extracellular] -> H+ [endoplasmic reticulum] + LacCer pool [endoplasmic reticulum] + UDP [endoplasmic reticulum]. (No13), encoded by UGGT1.
- pmet_HMR_0765 [endoplasmic reticulum] + 5.4616e-08 prot_Q6L9W6 [extracellular] -> H+ [endoplasmic reticulum] + LacCer pool [endoplasmic reticulum] + UDP [endoplasmic reticulum]. (No14), encoded by B4GALNT3.
- pmet_HMR_0765 [endoplasmic reticulum] + 5.4616e-08 prot_Q9H3S5 [extracellular] -> H+ [endoplasmic reticulum] + LacCer pool [endoplasmic reticulum] + UDP [endoplasmic reticulum]. (No15), encoded by PIGM.
- pmet_HMR_0765 [endoplasmic reticulum] + 0.00011201 prot_O15294 [extracellular] -> H+ [endoplasmic reticulum] + LacCer pool [endoplasmic reticulum] + UDP [endoplasmic reticulum]. (No16), encoded by OGT.
- 5.4616e-08 prot_O43286 [extracellular] + pmet_HMR_0765 [endoplasmic reticulum] -> H+ [endoplasmic reticulum] + LacCer pool [endoplasmic reticulum] + UDP [endoplasmic reticulum]. (No17), encoded by B4GALT5.
- 5.4616e-08 prot_O60512 [extracellular] + pmet_HMR_0765 [endoplasmic reticulum] -> H+ [endoplasmic reticulum] + LacCer pool [endoplasmic reticulum] + UDP [endoplasmic reticulum]. (No18), encoded by B4GALT3.
- pmet_HMR_0765 [endoplasmic reticulum] + 5.4616e-08 prot_Q8NCR0 [extracellular] -> H+ [endoplasmic reticulum] + LacCer pool [endoplasmic reticulum] + UDP [endoplasmic reticulum]. (No19), encoded by B3GALNT2.
- pmet_HMR_0765 [endoplasmic reticulum] + 0.0076523 prot_Q8NBL1 [extracellular] -> H+ [endoplasmic reticulum] + LacCer pool [endoplasmic reticulum] + UDP [endoplasmic reticulum]. (No20), encoded by POGLUT1.
- pmet_HMR_0765 [endoplasmic reticulum] + 0.024172 prot_Q8TCJ2 [extracellular] -> H+ [endoplasmic reticulum] + LacCer pool [endoplasmic reticulum] + UDP [endoplasmic reticulum]. (No21), encoded by STT3B.
- pmet_HMR_0765 [endoplasmic reticulum] + 0.0015694 prot_Q9NY97 [extracellular] -> H+ [endoplasmic reticulum] + LacCer pool [endoplasmic reticulum] + UDP [endoplasmic reticulum]. (No22), encoded by B3GNT2.
- pmet_HMR_0765 [endoplasmic reticulum] + 5.4616e-08 prot_Q6P4F1 [extracellular] -> H+ [endoplasmic reticulum] + LacCer pool [endoplasmic reticulum] + UDP [endoplasmic reticulum]. (No23), encoded by POFUT3.
- pmet_HMR_0765 [endoplasmic reticulum] + 5.4616e-08 prot_Q67FW5 [extracellular] -> H+ [endoplasmic reticulum] + LacCer pool [endoplasmic reticulum] + UDP [endoplasmic reticulum]. (No24), encoded by QTGAL.
- pmet_HMR_0765 [endoplasmic reticulum] + 0.0015694 prot_Q9C0J1 [extracellular] -> H+ [endoplasmic reticulum] + LacCer pool [endoplasmic reticulum] + UDP [endoplasmic reticulum]. (No25), encoded by B3GNT4.
- pmet_HMR_0765 [endoplasmic reticulum] + 5.4616e-08 prot_Q9BYG0 [extracellular] -> H+ [endoplasmic reticulum] + LacCer pool [endoplasmic reticulum] + UDP [endoplasmic reticulum]. (No26), encoded by B3GNT5.
- pmet_HMR_0765 [endoplasmic reticulum] + 5.4616e-08 prot_Q11130 [extracellular] -> H+ [endoplasmic reticulum] + LacCer pool [endoplasmic reticulum] + UDP [endoplasmic reticulum]. (No27), encoded by FUT7.
- pmet_HMR_0765 [endoplasmic reticulum] + 5.4616e-08 prot_Q6Y288 [extracellular] -> H+ [endoplasmic reticulum] + LacCer pool [endoplasmic reticulum] + UDP [endoplasmic reticulum]. (No28), encoded by B3GLCT.
- pmet_HMR_0765 [endoplasmic reticulum] + 5.4616e-08 prot_Q6GMV1 [extracellular] -> H+ [endoplasmic reticulum] + LacCer pool [endoplasmic reticulum] + UDP [endoplasmic reticulum]. (No29), encoded by ENSG00000189366.
- pmet_HMR_0765 [endoplasmic reticulum] + 5.4616e-08 prot_P22083 [extracellular] -> H+ [endoplasmic reticulum] + LacCer pool [endoplasmic reticulum] + UDP [endoplasmic reticulum]. (No30), encoded by FUT4.
- pmet_HMR_0765 [endoplasmic reticulum] + 5.4616e-08 prot_Q495W5 [extracellular] -> H+ [endoplasmic reticulum] + LacCer pool [endoplasmic reticulum] + UDP [endoplasmic reticulum]. (No31), encoded by POFUT4.
- pmet_HMR_0765 [endoplasmic reticulum] + 5.4616e-08 prot_Q6UX72 [extracellular] -> H+ [endoplasmic reticulum] + LacCer pool [endoplasmic reticulum] + UDP [endoplasmic reticulum]. (No32), encoded by B3GNT9.
- UDP-N-acetyl-D-galactosamine [Golgi apparatus] + Galactosyl Glucosyl Ceramide [Golgi apparatus] + 3.0418e-08 prot_Q00973 [extracellular] -> GA2 [Golgi apparatus] + H+ [Golgi apparatus] + UDP [Golgi apparatus]. Beta-1, 4 N-Acetylgalactosaminyltransferase (No1), encoded by B4GALNT1.
- H2O + Ganglioside Gm1 -> pmet_BGAL1l in the lysosome. Beta-Galactosidase, Lysosomal (arm), encoded by CTSA or GALNS or GLB1 or GM2A or PSAP or NEU1.
- 1.5632e-07 prot_P10619 [extracellular] + pmet_BGAL1l [lysosome] -> galactose [lysosome] + GM2 [lysosome]. Beta-Galactosidase, Lysosomal (No1), encoded by CTSA.
- GM2 [lysosome] + H2O [lysosome] + 2.0032e-07 prot_P07686 [extracellular] + 2.0032e-07 prot_P06865 [extracellular] + 2.0032e-07 prot_P17900 [extracellular] -> GM3 [lysosome] + N-acetylgalactosamine [lysosome]. Hexosaminidase A, Lysosomal (No1), encoded by HEXB and GM2A and HEXA.
- GM3 [lysosome] + H2O [lysosome] + 1.5632e-07 prot_P16278 [extracellular] + 1.5632e-07 prot_P10619 [extracellular] + 1.5632e-07 prot_Q99519 [extracellular] + 1.5632e-07 prot_P34059 [extracellular] -> N-acetylneuraminate [lysosome] + Galactosyl Glucosyl Ceramide [lysosome]. Sialidase, Lysosomal (Neu1) (No1), encoded by CTSA and GALNS and GLB1 and NEU1.
- 5.1824e-05 prot_P34059 [extracellular] + pmet_BGAL1l [lysosome] -> galactose [lysosome] + GM2 [lysosome]. Beta-Galactosidase, Lysosomal (No2), encoded by GALNS.
- 1.9069e-06 prot_P16278 [extracellular] + pmet_BGAL1l [lysosome] -> galactose [lysosome] + GM2 [lysosome]. Beta-Galactosidase, Lysosomal (No3), encoded by GLB1.
- pmet_BGAL1l [lysosome] + 1.5632e-07 prot_P17900 [extracellular] -> galactose [lysosome] + GM2 [lysosome]. Beta-Galactosidase, Lysosomal (No4), encoded by GM2A.
- pmet_BGAL1l [lysosome] + 1.5632e-07 prot_P07602 [extracellular] -> galactose [lysosome] + GM2 [lysosome]. Beta-Galactosidase, Lysosomal (No5), encoded by PSAP.
- 1.2077e-05 prot_Q99519 [extracellular] + pmet_BGAL1l [lysosome] -> galactose [lysosome] + GM2 [lysosome]. Beta-Galactosidase, Lysosomal (No6), encoded by NEU1.
- H2O + GA1 -> pmet_BGAL2l in the lysosome. Beta-Galactosidase, Lysosomal (arm), encoded by CTSA or GALNS or GLB1 or GM2A or PSAP or NEU1.
- 1.5632e-07 prot_P10619 [extracellular] + pmet_BGAL2l [lysosome] -> galactose [lysosome] + GA2 [lysosome]. Beta-Galactosidase, Lysosomal (No1), encoded by CTSA.
- H2O + GA2 -> pmet_HEXAHBl in the lysosome. Hexosaminidase A;Lysosomal Or Hexosaminidase B;Lysosomal (arm), encoded by (HEXB and GM2A and HEXA) or (HEXB and GM2A).
- 2.0032e-07 prot_P07686 [extracellular] + 2.0032e-07 prot_P06865 [extracellular] + 2.0032e-07 prot_P17900 [extracellular] + pmet_HEXAHBl [lysosome] -> N-acetylgalactosamine [lysosome] + Galactosyl Glucosyl Ceramide [lysosome]. Hexosaminidase A;Lysosomal Or Hexosaminidase B;Lysosomal (No1), encoded by HEXB and GM2A and HEXA.
- 2.0032e-07 prot_P07686 [extracellular] + 2.0032e-07 prot_P17900 [extracellular] + pmet_HEXAHBl [lysosome] -> N-acetylgalactosamine [lysosome] + Galactosyl Glucosyl Ceramide [lysosome]. Hexosaminidase A;Lysosomal Or Hexosaminidase B;Lysosomal (No2), encoded by HEXB and GM2A.
- 5.1824e-05 prot_P34059 [extracellular] + pmet_BGAL2l [lysosome] -> galactose [lysosome] + GA2 [lysosome]. Beta-Galactosidase, Lysosomal (No2), encoded by GALNS.
- 1.9069e-06 prot_P16278 [extracellular] + pmet_BGAL2l [lysosome] -> galactose [lysosome] + GA2 [lysosome]. Beta-Galactosidase, Lysosomal (No3), encoded by GLB1.
- 1.5632e-07 prot_P17900 [extracellular] + pmet_BGAL2l [lysosome] -> galactose [lysosome] + GA2 [lysosome]. Beta-Galactosidase, Lysosomal (No4), encoded by GM2A.
- 1.5632e-07 prot_P07602 [extracellular] + pmet_BGAL2l [lysosome] -> galactose [lysosome] + GA2 [lysosome]. Beta-Galactosidase, Lysosomal (No5), encoded by PSAP.
- 1.2077e-05 prot_Q99519 [extracellular] + pmet_BGAL2l [lysosome] -> galactose [lysosome] + GA2 [lysosome]. Beta-Galactosidase, Lysosomal (No6), encoded by NEU1.
- H2O [lysosome] + GD1b [lysosome] + 1.9069e-06 prot_P16278 [extracellular] -> galactose [lysosome] + GD2 [lysosome]. Beta-Galactosidase, Lysosomal (No1), encoded by GLB1.
- H2O [lysosome] + GD2 [lysosome] + 2.0032e-07 prot_P07686 [extracellular] + 2.0032e-07 prot_P06865 [extracellular] -> N-acetylgalactosamine [lysosome] + GD3 [lysosome]. Hexosaminidase A, Lysosomal (No1), encoded by HEXB and HEXA.
- globotriaosylceramide [lysosome] + H2O [lysosome] + 2.7778e-11 prot_P06280 [extracellular] + 2.7778e-11 prot_P07602 [extracellular] -> galactose [lysosome] + Galactosyl Glucosyl Ceramide [lysosome]. Alpha-Galactosidase, Lysosomal (No1), encoded by GLA and PSAP.
- H2O + GD1a + 1.2077e-05 prot_Q9UQ49 -> N-acetylneuraminate + Ganglioside Gm1 in the extracellular. Sialidase, Plasma Membrane (Neu3) (No1), encoded by NEU3.
- GQ1b + H2O + 1.2077e-05 prot_Q9UQ49 -> N-acetylneuraminate + GT1b in the extracellular. Sialidase, Plasma Membrane (Neu3) (No1), encoded by NEU3.
- H2O + GT1b + 1.2077e-05 prot_Q9UQ49 -> N-acetylneuraminate + GD1b in the extracellular. Sialidase, Plasma Membrane (Neu3) (No1), encoded by NEU3.
- H2O + GD1b + 1.2077e-05 prot_Q9UQ49 -> N-acetylneuraminate + Ganglioside Gm1 in the extracellular. Sialidase, Plasma Membrane (Neu3) (No1), encoded by NEU3.
- H2O + GD2 + 1.2077e-05 prot_Q9UQ49 -> GM2 + N-acetylneuraminate in the extracellular. Sialidase, Plasma Membrane (Neu3) (No1), encoded by NEU3.
- H2O + GM2 + 2.0032e-07 prot_P07686 + 2.0032e-07 prot_P06865 + 2.0032e-07 prot_P17900 -> N-acetylgalactosamine + GM3 in the extracellular. Hexosaminidase A, Plasma Membrane (No1), encoded by HEXB and GM2A and HEXA.
- H2O + GM3 + 1.2077e-05 prot_Q9UQ49 -> N-acetylneuraminate + Galactosyl Glucosyl Ceramide in the extracellular. Sialidase, Plasma Membrane (Neu3) (No1), encoded by NEU3.
- H2O + Galactosyl Glucosyl Ceramide + 1.9069e-06 prot_P16278 -> galactose + glucosylceramide pool in the extracellular. Beta-Galactosidase, Plasma Membrane (No1), encoded by GLB1.
- galactose + glucosylceramide pool -> pmet_HMR_0766 in the extracellular. (arm), encoded by GLB1L or GLB1.
- pmet_HMR_0766 + 6.2704e-07 prot_Q6UWU2 -> H2O + LacCer pool in the extracellular. (No1), encoded by GLB1L.
- 1.9069e-06 prot_P16278 + pmet_HMR_0766 -> H2O + LacCer pool in the extracellular. (No2), encoded by GLB1.
- glucosylceramide pool + H2O + 7.9365e-06 prot_Q9HCG7 -> glucose + ceramide pool in the extracellular. Beta-Glucosidase, Plasma Membrane (Gba2) (No1), encoded by GBA2.
- PC-LD pool + ceramide pool + 0.00017921 prot_Q8NHU3 -> SM pool + 1,2-diacylglycerol-LD-PC pool in the extracellular. Sphingomyelin Synthase 2 (No1), encoded by SGMS2.
- GM3 + CMP-N-acetylneuraminate + 0.00047081 prot_Q92187 -> CMP + H+ + GD3 in the extracellular. Alpha-N-Acetylneuraminate Alpha-2, 8-Sialyltransferase (No1), encoded by ST8SIA4.
- H2O + GD3 + 1.2077e-05 prot_Q9UQ49 -> N-acetylneuraminate + GM3 in the extracellular. Sialidase, Plasma Membrane (Neu3) (No1), encoded by NEU3.
- H2O + GM1b + 1.2077e-05 prot_Q9UQ49 -> N-acetylneuraminate + GA1 in the extracellular. Sialidase, Plasma Membrane (Neu3) (No1), encoded by NEU3.
- ceramide pool + PC-LD pool -> pmet_HMR_0735 in the Golgi apparatus. (arm), encoded by SGMS2 or SGMS1.
- pmet_HMR_0735 [Golgi apparatus] + 0.00017921 prot_Q8NHU3 [extracellular] -> SM pool [Golgi apparatus] + 1,2-diacylglycerol-LD-PC pool [Golgi apparatus]. (No1), encoded by SGMS2.
- H2O [Golgi apparatus] + SM pool [Golgi apparatus] + 6.193e-07 prot_Q9NY59 [extracellular] -> ceramide pool [Golgi apparatus] + H+ [Golgi apparatus] + phosphocholine [Golgi apparatus]. (No1), encoded by SMPD3.
- pmet_HMR_0735 [Golgi apparatus] + 0.00017921 prot_Q86VZ5 [extracellular] -> SM pool [Golgi apparatus] + 1,2-diacylglycerol-LD-PC pool [Golgi apparatus]. (No2), encoded by SGMS1.

Subsystem: Sphingolipid metabolism